octane oxidation in an organism or community that the file does not name
Subsystem of GCA_002959915.1 (dienerlab/2026_strain_course), a genome-scale metabolic model of an organism or community that the file does not name. It holds 24 reactions and 1 gene.

- H2O + NADP + 2,5-Dioxopentanoate <=> 2 H+ + NADPH + 2-Oxoglutarate in the cytosol. 2,5-dioxopentanoate:NADP+ 5-oxidoreductase (EC 1.2.1.3), encoded by PPDE01000006_1_64.
- H2O + NAD + Acetaldehyde => 2 H+ + NADH + Acetate in the cytosol. Acetaldehyde:NAD+ oxidoreductase (EC 1.2.1.3), encoded by PPDE01000006_1_64.
- 2 H+ + NADH + beta-Alanine <=> H2O + NAD + 3-Aminopropanal in the cytosol. 3-aminopropanal:NAD+ oxidoreductase (EC 1.2.1.3), encoded by PPDE01000006_1_64.
- H2O + NAD + D-Glyceraldehyde => 2 H+ + NADH + Glycerate in the cytosol. D-Glyceraldehyde:NAD+ oxidoreductase (EC 1.2.1.3), encoded by PPDE01000006_1_64.
- H2O + NADP + 4-Aminobutanal => 2 H+ + NADPH + GABA in the cytosol. 4-Aminobutyraldehyde:NAD+ oxidoreductase (EC 1.2.1.3), encoded by PPDE01000006_1_64.
- H2O + NAD + 4-Aminobutanal => 2 H+ + NADH + GABA in the cytosol. 4-aminobutanal:NAD+ 1-oxidoreductase (EC 1.2.1.3), encoded by PPDE01000006_1_64.
- H2O + NAD + Indoleacetaldehyde <=> 2 H+ + NADH + Indoleacetate in the cytosol. Indole-3-acetaldehyde:NAD+ oxidoreductase (EC 1.2.1.3), encoded by PPDE01000006_1_64.
- H2O + NAD + 2-Propyn-1-al <=> 2 H+ + NADH + Propynoate in the cytosol. 2-Propyn-1-al:NAD+ oxidoreductase (EC 1.2.1.3), encoded by PPDE01000006_1_64.
- 2 H2O + NAD + Glucurone => 3 H+ + NADH + D-Glucarate in the cytosol. D-Glucuronolactone:NAD+ oxidoreductase (EC 1.2.1.3), encoded by PPDE01000006_1_64.
- H2O + NAD + 4-Trimethylammoniobutanal <=> 2 H+ + NADH + gamma-butyrobetaine in the cytosol. 4-Trimethylammoniobutanal:NAD+ 1-oxidoreductase (EC 1.2.1.3), encoded by PPDE01000006_1_64.
- H2O + NAD + Protocatechuatealdehyde <=> 2 H+ + NADH + Homoprotocatechuate in the cytosol. 3,4-Dihydroxyphenylacetaldehyde:NAD+ oxidoreductase (EC 1.2.1.3), encoded by PPDE01000006_1_64.
- H2O + NAD + 3-Oxo-2-methylpropanoate <=> 2 H+ + NADH + Methylmalonate in the cytosol. (S)-Methylmalonate semialdehyde:NAD+ oxidoreductase (EC 1.2.1.3), encoded by PPDE01000006_1_64.
- H2O + NAD + Imidazole acetaldehyde <=> 2 H+ + NADH + 4-Imidazoleacetate in the cytosol. Imidazole acetaldehyde:NAD+ oxidoreductase (EC 1.2.1.3), encoded by PPDE01000006_1_64.
- H2O + NAD + 3alpha,7alpha-Dihydroxy-5beta-cholestan-26-al <=> 2 H+ + NADH + 3alpha,7alpha-Dihydroxy-5beta-cholestanate in the cytosol. 3alpha,7alpha-Dihydroxy-5beta-cholestan-26-al:NAD+ oxidoreductase (EC 1.2.1.3), encoded by PPDE01000006_1_64.
- H2O + NAD + 3,4-Dihydroxymandelaldehyde <=> 2 H+ + NADH + Dihydroxymandelic acid in the cytosol. 3,4-Dihydroxymandelaldehyde:NAD+ oxidoreductase (EC 1.2.1.3), encoded by PPDE01000006_1_64.
- H2O + NAD + 3-Methoxy-4-hydroxyphenylglycolaldehyde <=> 2 H+ + NADH + Vanillylmandelic acid in the cytosol. 3-Methoxy-4-hydroxyphenylglycolaldehyde:NAD+ oxidoreductase (EC 1.2.1.3), encoded by PPDE01000006_1_64.
- H2O + NAD + 5-Hydroxyindoleacetaldehyde <=> 2 H+ + NADH + 5-Hydroxyindoleacetate in the cytosol. 5-Hydroxyindoleacetaldehyde:NAD+ oxidoreductase (EC 1.2.1.3), encoded by PPDE01000006_1_64.
- H2O + NAD + N4-Acetylaminobutanal <=> 2 H+ + NADH + 4-Acetamidobutanoate in the cytosol. N4-Acetylaminobutanal:NAD+ oxidoreductase (EC 1.2.1.3), encoded by PPDE01000006_1_64.
- H2O + NAD + 2-Chloroethanal <=> 2 H+ + NADH + Chloroacetic acid in the cytosol. Chloroacetaldehyde:NAD+ oxidoreductase (EC 1.2.1.3), encoded by PPDE01000006_1_64.
- H2O + NAD + Perillaldehyde <=> 2 H+ + NADH + Perillic acid in the cytosol. Aldehyde:NAD+ oxidoreductase (EC 1.2.1.3), encoded by PPDE01000006_1_64.
- H2O + NAD + octanal <=> 2 H+ + NADH + octanoate in the cytosol. 1-octanal dehydrogenase (NAD+) (EC 1.2.1.3), encoded by PPDE01000006_1_64.
- H2O + NAD + 1-Octanal <=> 2 H+ + NADH + octanoate in the cytosol. fatty aldehyde dehydrogenase (EC 1.2.1.3), encoded by PPDE01000006_1_64.
- H2O + NAD + 1-Octanal => 2 H+ + NADH + octanoate in the cytosol. octanal dehydrogenase (EC 1.2.1.3), encoded by PPDE01000006_1_64.
- H2O + NAD + 3-Butyn-1-al <=> 2 H+ + NADH + 3-Butynoate in the cytosol. 3-Butyn-1-al:NAD+ oxidoreductase (EC 1.2.1.3), encoded by PPDE01000006_1_64.